One subsystem of workspaceFinalTests12thSep (franciscozorrilla/Chalmers-iGEM2018), a genome-scale metabolic model of an organism or community that the file does not name: 89 reactions and 209 genes.

1. HMR_1088, EC 2.3.1.-
   CoA + N-acetyl-LTE4 ⇌ acetyl-CoA + leukotriene E4  (system)
   Genes: ZDHHC6 or HHAT or LPCAT2 or NAT14 or SH3GLB1 or ZDHHC8 or PNPLA3 or NAA10 or PORCN or ZDHHC15 or PLA2G15 or ZDHHC2 or YKT6 or NAT9 or NAA40 or LPCAT3 or NAA50 or NAA60 or LPGAT1 or MBOAT7 or HRASLS2 or NAT10 or ZDHHC4 or ESCO1 or MBOAT2 or NAT8 or LIPT1 or LPCAT1 or ZDHHC7 or ZDHHC5 or ZDHHC1 or ZDHHC12 or ZDHHC3 or ZDHHC19 or NAT16 or ZDHHC16 or ESCO2 or MBOAT1 or LCLAT1 or NAA20 or ZDHHC24 or ZDHHC14 or ZDHHC21 or LPCAT4 or ZDHHC13 or ZDHHC22 or MBOAT4 or ZDHHC20 or DGAT2L6 or ZDHHC23 or SATL1 or ZDHHC17 or ZDHHC9 or ZDHHC11 or GLYATL3 or ZDHHC18 or ENSG00000205267 or ZDHHC11B or NAT6 or NAT8B

2. HMR_1087
   leukotriene E4 → 11-trans-LTE4  (system)

3. HMR_1287, EC 1.14.13.34
   H+ + leukotriene E4 + NADPH + O2 → 20-hydroxy-LTE4 + H2O + NADP+  (system)

4. HMR_1288, EC 1.1.1.1
   20-hydroxy-LTE4 + NAD+ → 20-oxo-LTE4 + H+ + NADH  (system)
   Genes: ADHFE1 or ADH6 or ADH1A or ADH7 or ADH1B or ADH5 or ADH4 or ADH1C

5. HMR_1289, EC 1.2.1.3
   20-oxo-LTE4 + H2O + NAD+ → 20-COOH-LTE4 + H+ + NADH  (system)
   Genes: ALDH3A2 or ALDH2 or ALDH1B1 or ALDH9A1 or ALDH7A1

6. HMR_1290, EC 6.2.1.3
   20-COOH-LTE4-CoA + AMP + PPi ⇌ 20-COOH-LTE4 + ATP + CoA  (system)
   Genes: ACSL4 or ACSBG1 or ACSL3 or ACSBG2 or SLC27A2 or ACSL1 or ACSL6 or ACSL5

7. HMR_1098, EC 1.1.1.-
   13,14-dihydro-15-oxo-lipoxin A4 + NADP+ ⇌ 15-oxo-lipoxin A4 + H+ + NADPH  (system)
   Genes: HSD17B14 or HSD3B7 or DHRS2 or HTATIP2 or HSD17B8 or RDH10 or MDH1B or RDH12 or CBR4 or CTBP1 or RDH13 or BDH2 or HSD11B1L or SDR9C7 or SDR16C5 or HSD11B2 or SDR42E2 or SDR42E1 or WWOX or AKR1C1 or ENSG00000196326 or ADH5 or AKR1B10 or HSD17B11 or AKR1C4 or HSD17B8 or HSD17B8 or AKR1B15 or HSD17B8 or HSD17B8 or HSD17B8 or RDH14

8. HMR_1097, EC 1.1.1.141
   15-oxo-lipoxin A4 + H+ + NADH ⇌ lipoxin A4 + NAD+  (system)
   Genes: HPGD

9. HMR_1099, EC 1.1.1.141
   13,14-dihydro-15-oxo-lipoxin A4 + H+ + NADPH ⇌ 13,14-dihydro-lipoxin A4 + NADP+  (system)
   Genes: HPGD

10. HMR_1113
   12,20-dioxo-LTB4 + H2O ⇌ 12-oxo-20-dihydroxy-LTB4  (system)

11. HMR_1111, EC 1.14.13.30
   12-oxo-20-dihydroxy-LTB4 + H+ + NADPH + O2 → 12-oxo-20-trihydroxy-LTB4 + H2O + NADP+  (system)
   Genes: CYP4F11 or CYP4F22 or CYP4F2 or CYP4F8 or CYP4F3

12. HMR_1114
   12-oxo-20-carboxy-LTB4 + H2O ⇌ 12-oxo-20-trihydroxy-LTB4  (system)

13. HMR_1116, EC 1.1.1.184
   12-oxo-10,11-dihydro-20-COOH-LTB4 + NADP+ ⇌ 12-oxo-20-carboxy-LTB4 + H+ + NADPH  (system)
   Genes: DHRS4 or CBR1 or CBR3

14. HMR_1123, EC 1.1.1.184
   10,11-dihydro-12R-hydroxy-LTC4 + NADP+ ⇌ 12-oxo-c-LTB3 + H+ + NADPH  (system)
   Genes: DHRS4 or CBR1 or CBR3

15. HMR_1119, EC 2.5.1.18
   12-keto-LTB4 + GSH ⇌ 12-oxo-c-LTB3  (system)
   Genes: MGST1 or GSTO2 or GSTP1 or MGST2 or GSTT2 or GSTZ1 or GSTT2B or GSTM1 or GSTM5 or GSTM3 or MGST3 or PTGES or GSTO1 or HPGDS or GSTM4 or GSTA4 or GSTA3 or GSTA5 or ENSG00000184674 or GSTK1 or GSTM2 or GSTA1 or GSTA2

16. HMR_1146, EC 1.1.1.184
   5-oxo-6-trans-LTB4 + H+ + NADPH ⇌ 6-trans-LTB4 + NADP+  (system)
   Genes: DHRS4 or CBR1 or CBR3

17. HMR_1149
   5-oxo-6-trans-LTB4 + H+ + NADPH ⇌ 6,7-dihydro-5-oxo-LTB4 + NADP+  (system)
   Genes: CYP3A43 or CYP2D6 or CYP3A5 or CYP2C18 or CYP2E1 or CYP2J2 or CYP19A1 or CYP1B1 or CYP2C9 or CYP2C8 or CYP1A1 or CYP1A2 or CYP4B1 or CYP2U1 or CYP3A4 or CYP3A7 or CYP2S1 or CYP4F11 or CYP4Z1 or CYP4F12 or CYP4X1 or CYP4F8 or CYP2B6 or CYP2F1 or CYP2A13 or CYP2A7 or CYP2A6

18. HMR_1153, EC 1.14.14.1
   6,7-dihydro-5-oxo-LTB4 + H+ + NADPH ⇌ 6,7-dihydro-LTB4 + NADP+  (system)
   Genes: CYP3A or CYP3A43 or CYP2D6 or CYP3A5 or CYP2C18 or CYP2E1 or CYP2J2 or CYP19A1 or CYP1B1 or CYP2C9 or CYP2C8 or CYP1A1 or CYP1A2 or CYP4B1 or CYP2U1 or CYP3A4 or CYP3A7 or CYP2C19 or CYP2S1 or CYP4F11 or CYP4Z1 or CYP4F12 or CYP4X1 or CYP4F8 or CYP2B6 or CYP2F1 or CYP2A13 or CYP2A7 or CYP2A6

19. HMR_1157, EC 6.2.1.3
   5-oxo-12(R)-hydroxy-eicosa-(8E,10E,14Z)-trienoyl-CoA + AMP + PPi ⇌ 6,7-dihydro-5-oxo-LTB4 + ATP + CoA  (system)
   Genes: ACSL4 or ACSBG1 or ACSL3 or ACSBG2 or SLC27A2 or ACSL1 or ACSL6 or ACSL5

20. HMR_1161, EC 1.3.3.6
   5-oxo-12(R)-hydroxy-eicosa-(8E,10E,14Z)-trienoyl-CoA + O2 → 5-oxo-12(R)-hydroxy-eicosa-(2E,8E,10E,14Z)-tetraenoyl-CoA + H2O2  (system)
   Genes: ACOX3 or ACOX1

21. HMR_1163, EC 4.2.1.17
   5-oxo-12(R)-hydroxy-eicosa-(2E,8E,10E,14Z)-tetraenoyl-CoA + H2O → 3(S),12(R)-dihydroxy-5-oxo-eicosa-(8E,10E,14Z)-trienoyl-CoA  (system)
   Genes: HADHA or ECHS1 or EHHADH

22. HMR_1165, EC 1.1.1.211, 1.1.1.35
   3(S),12(R)-dihydroxy-5-oxo-eicosa-(8E,10E,14Z)-trienoyl-CoA + NAD+ → 3,5-dioxo-12(R)-hydroxy-eicosa-(8E,10E,14Z)-trienoyl-CoA + H+ + NADH  (system)
   Genes: EHHADH or HSD17B4 or HSD17B10 or HADHA or HADH

23. HMR_1167, EC 1.1.1.211, 2.3.1.16
   3,5-dioxo-12(R)-hydroxy-eicosa-(8E,10E,14Z)-trienoyl-CoA + CoA → 3-oxo-10(R)-hydroxy-octadeca-(6E,8E,12Z)-trienoyl-CoA + acetyl-CoA  (system)
   Genes: ACAA1 or MYO5B or HADHA or HADHB or ACAA2

24. HMR_1170, EC 3.1.2.2
   3-oxo-10(R)-hydroxy-octadeca-(6E,8E,12Z)-trienoyl-CoA + H2O → 3-oxo-10(R)-hydroxy-octadeca-(6E,8E,12Z)-trienoate + CoA  (system)
   Genes: ACOT7 or ACOT2 or BAAT or ACOT4 or ACOT1 or ACOT6 or ENSG00000205794

25. HMR_1186
   5-oxo-(6E)-12-epi-LTB4 ⇌ 5-oxo-12-HETE  (system)

26. HMR_1190, EC 1.1.1.184
   5-oxo-(6E)-12-epi-LTB4 + H+ + NADPH ⇌ 6-trans-12-epi-LTB4 + NADP+  (system)
   Genes: DHRS4 or CBR1 or CBR3

27. HMR_1193, EC 1.14.14.1
   5-oxo-(6E)-12-epi-LTB4 + H+ + NADPH ⇌ 6,7-dihydro-5-oxo-12-epi-LTB4 + NADP+  (system)
   Genes: CYP3A or CYP3A43 or CYP2D6 or CYP3A5 or CYP2C18 or CYP2E1 or CYP2J2 or CYP19A1 or CYP1B1 or CYP2C9 or CYP2C8 or CYP1A1 or CYP1A2 or CYP4B1 or CYP2U1 or CYP3A4 or CYP3A7 or CYP2C19 or CYP2S1 or CYP4F11 or CYP4Z1 or CYP4F12 or CYP4X1 or CYP4F8 or CYP2B6 or CYP2F1 or CYP2A13 or CYP2A7 or CYP2A6

28. HMR_1197
   6,7-dihydro-12-epi-LTB4 + NADP+ ⇌ 6,7-dihydro-5-oxo-12-epi-LTB4 + H+ + NADPH  (system)

29. HMR_1200, EC 6.2.1.3
   5-oxo-12(S)-hydroxy-eicosa-(8E,10E,14Z)-trienoyl-CoA + AMP + PPi ⇌ 6,7-dihydro-5-oxo-12-epi-LTB4 + ATP + CoA  (system)
   Genes: ACSL4 or ACSBG1 or ACSL3 or ACSBG2 or SLC27A2 or ACSL1 or ACSL6 or ACSL5

30. HMR_1204, EC 1.3.3.6
   5-oxo-12(S)-hydroxy-eicosa-(8E,10E,14Z)-trienoyl-CoA + O2 → 5-oxo-12(S)-hydroxy-eicosa-(2E,8E,10E,14Z)-tetraenoyl-CoA + H2O2  (system)
   Genes: ACOX3 or ACOX1

31. HMR_1206, EC 4.2.1.17
   5-oxo-12(S)-hydroxy-eicosa-(2E,8E,10E,14Z)-tetraenoyl-CoA + H2O → 3(S),12(S)-dihydroxy-5-oxo-eicosa-(8E,10E,14Z)-trienoyl-CoA  (system)
   Genes: HADHA or ECHS1 or EHHADH

32. HMR_1208, EC 1.1.1.211, 1.1.1.35
   3(S),12(S)-dihydroxy-5-oxo-eicosa-(8E,10E,14Z)-trienoyl-CoA + NAD+ → 3,5-dioxo-12(S)-hydroxy-eicosa-(8E,10E,14Z)-trienoyl-CoA + H+ + NADH  (system)
   Genes: EHHADH or HSD17B4 or HSD17B10 or HADHA or HADH

33. HMR_1210, EC 1.1.1.211, 2.3.1.16
   3,5-dioxo-12(S)-hydroxy-eicosa-(8E,10E,14Z)-trienoyl-CoA + CoA → 3-oxo-10(S)-hydroxy-octadeca-(6E,8E,12Z)-trienoyl-CoA + acetyl-CoA  (system)
   Genes: ACAA1 or MYO5B or HADHA or HADHB or ACAA2

34. HMR_1212, EC 3.1.2.2
   3-oxo-10(S)-hydroxy-octadeca-(6E,8E,12Z)-trienoyl-CoA + H2O → 3-oxo-10(S)-hydroxy-octadeca-(6E,8E,12Z)-trienoate + CoA  (system)
   Genes: ACOT7 or ACOT2 or BAAT or ACOT4 or ACOT1 or ACOT6 or ENSG00000205794

35. HMR_1263, EC 6.2.1.3
   10,11-dihydro-LTB4-CoA + AMP + PPi ⇌ 10,11-dihydro-LTB4 + ATP + CoA  (system)
   Genes: ACSL4 or ACSBG1 or ACSL3 or ACSBG2 or SLC27A2 or ACSL1 or ACSL6 or ACSL5

36. HMR_1234, EC 1.14.13.30
   10,11-dihydro-LTB4 + H+ + NADPH + O2 → 20-OH-10,11-dihydro-LTB4 + H2O + NADP+  (system)
   Genes: CYP4F11 or CYP4F22 or CYP4F2 or CYP4F8 or CYP4F3

37. HMR_1236, EC 1.14.13.30
   20-OH-10,11-dihydro-LTB4 + H+ + NADPH + O2 → 10,11-dihydro-20-dihydroxy-LTB4 + H2O + NADP+  (system)
   Genes: CYP4F11 or CYP4F22 or CYP4F2 or CYP4F8 or CYP4F3

38. HMR_1238, EC 1.14.13.30
   10,11-dihydro-20-dihydroxy-LTB4 + H+ + NADPH + O2 → 10,11-dihydro-20-trihydroxy-LTB4 + H2O + NADP+  (system)
   Genes: CYP4F11 or CYP4F22 or CYP4F2 or CYP4F8 or CYP4F3

39. HMR_1241
   10,11-dihydro-20-trihydroxy-LTB4 ⇌ 20-COOH-10,11-dihydro-LTB4 + H2O  (system)

40. HMR_1244, EC 1.1.1.184
   20-COOH-10,11-dihydro-LTB4 + NADP+ → 20-COOH-LTB4 + H+ + NADPH  (system)
   Genes: DHRS4 or CBR1 or CBR3

41. HMR_1132, EC 1.2.1.3
   20-COOH-LTB4 + H+ + NADH ⇌ 20-oxo-LTB4 + H2O + NAD+  (system)
   Genes: ALDH3A2 or ALDH2 or ALDH1B1 or ALDH9A1 or ALDH7A1

42. Alcohol Dehydrogenase, EC 1.1.1.1
   20-OH-LTB4 + NAD+ ⇌ 20-oxo-LTB4 + H+ + NADH  (system)
   Genes: ADHFE1 or ADH6 or ADH1A or ADH7 or ADH1B or ADH5 or ADH4 or ADH1C

43. HMR_1136
   20-dihydroxy-LTB4 ⇌ 20-oxo-LTB4 + H2O  (system)

44. HMR_1142
   20-COOH-LTB4 + H2O ⇌ 20-trihydroxy-LTB4  (system)

45. HMR_1247
   20-COOH-LTB4 + CoA + FAD + H2O + NAD+ → 18-COOH-LTB4 + acetyl-CoA + FADH2 + H+ + NADH  (system)

46. HMR_1248, EC 6.2.1.3
   20-COOH-LTB4 + ATP + CoA ⇌ 20-CoA-20-oxo-LTB4 + AMP + PPi  (system)
   Genes: ACSL4 or ACSBG1 or ACSL3 or ACSBG2 or SLC27A2 or ACSL1 or ACSL6 or ACSL5

47. HMR_1253, EC 1.3.3.6
   20-CoA-20-oxo-LTB4 + O2 → (18E)-20-oxo-20-CoA-LTB4 + H2O2  (system)
   Genes: ACOX3 or ACOX1

48. HMR_1255, EC 4.2.1.17
   (18E)-20-oxo-20-CoA-LTB4 + H2O → 20-CoA-20-oxo-18r-hydroxy-LTB4  (system)
   Genes: HADHA or ECHS1 or EHHADH

49. HMR_1257, EC 1.1.1.211, 1.1.1.35
   20-CoA-20-oxo-18r-hydroxy-LTB4 + NAD+ → 18,20-dioxo-20-CoA-LTB4 + H+ + NADH  (system)
   Genes: EHHADH or HSD17B4 or HSD17B10 or HADHA or HADH

50. HMR_1259, EC 1.1.1.211, 2.3.1.16
   18,20-dioxo-20-CoA-LTB4 + CoA → 18-CoA-18-oxo-dinor-LTB4 + acetyl-CoA  (system)
   Genes: ACAA1 or MYO5B or HADHA or HADHB or ACAA2

51. HMR_1261, EC 3.1.2.2
   18-CoA-18-oxo-dinor-LTB4 + H2O → CoA + omega-carboxy-trinor-LTB4  (system)
   Genes: ACOT7 or ACOT2 or BAAT or ACOT4 or ACOT1 or ACOT6 or ENSG00000205794

52. HMR_1285
   10,11-dihydro-12-epi-LTB4 ⇌ 10,11-dihydro-LTB4  (system)

53. HMR_1270, EC 1.3.3.6
   10,11-dihydro-LTB4-CoA + O2 → 5(S),12(R)-dihydroxy-eicosa-2,8-trans-6,14-cis-tetraenoyl-CoA + H2O2  (system)
   Genes: ACOX3 or ACOX1

54. HMR_1272, EC 4.2.1.17
   5(S),12(R)-dihydroxy-eicosa-2,8-trans-6,14-cis-tetraenoyl-CoA + H2O → 3(S),5(S),12(R)-trihydroxy-eicosa-8-trans-6,14-cis-trienoyl-CoA  (system)
   Genes: HADHA or ECHS1 or EHHADH

55. HMR_1274, EC 1.1.1.211, 1.1.1.35
   3(S),5(S),12(R)-trihydroxy-eicosa-8-trans-6,14-cis-trienoyl-CoA + NAD+ → 3-oxo-5(S),12(R)-dihydroxy-eicosa-8-trans-6,14-cis-trienoyl-CoA + H+ + NADH  (system)
   Genes: EHHADH or HSD17B4 or HSD17B10 or HADHA or HADH

56. HMR_1276, EC 1.1.1.211, 2.3.1.16
   3-oxo-5(S),12(R)-dihydroxy-eicosa-8-trans-6,14-cis-trienoyl-CoA + CoA → 3(S),10(R)-OH-octadeca-6-trans-4,12-cis-trienoyl-CoA + acetyl-CoA  (system)
   Genes: ACAA1 or MYO5B or HADHA or HADHB or ACAA2

57. HMR_1278, EC 3.1.2.2
   3(S),10(R)-OH-octadeca-6-trans-4,12-cis-trienoyl-CoA + H2O → 3(S),10(R)-OH-octadeca-6-trans-4,12-cis-trienoate + CoA  (system)
   Genes: ACOT7 or ACOT2 or BAAT or ACOT4 or ACOT1 or ACOT6 or ENSG00000205794

58. Carbonyl Reductase (NADPH), EC 1.1.1.184
   10,11-dihydro-12-epi-LTB4 + NADP+ ⇌ 10,11-dihydro-12-oxo-LTB4 + H+ + NADPH  (system)
   Genes: DHRS4 or CBR1 or CBR3

59. HMR_1231, EC 1.1.1.184
   10,11-dihydro-12-oxo-LTB4 + H+ + NADPH → 10,11-dihydro-LTB4 + NADP+  (system)
   Genes: DHRS4 or CBR1 or CBR3

60. HMR_1291, EC 1.3.3.6
   20-COOH-LTE4-CoA + O2 → (18E)-20-oxo-20-CoA-LTE4 + H2O2  (system)
   Genes: ACOX3 or ACOX1

61. HMR_1292, EC 4.2.1.17
   (18E)-20-oxo-20-CoA-LTE4 + H2O → 18(R)-hydroxy-20-oxo-20-CoA-LTE4  (system)
   Genes: EHHADH

62. HMR_1293, EC 1.1.1.35, 1.1.1.211
   18(R)-hydroxy-20-oxo-20-CoA-LTE4 + NAD+ → 20-COOH-18-oxo-LTE4-CoA + H+ + NADH  (system)
   Genes: EHHADH or HSD17B4

63. HMR_1294, EC 2.3.1.16
   20-COOH-18-oxo-LTE4-CoA + CoA → acetyl-CoA + omega-COOH-dinor-LTE4-CoA  (system)
   Genes: ACAA1 or MYO5B

64. HMR_1295, EC 3.1.2.2
   18-COOH-LTE4 + CoA ⇌ H2O + omega-COOH-dinor-LTE4-CoA  (system)
   Genes: ACOT7 or ACOT2 or BAAT or ACOT4 or ACOT1 or ACOT6 or ENSG00000205794

65. HMR_1296, EC 1.3.3.6
   O2 + omega-COOH-dinor-LTE4-CoA → 18-COOH-(16E)-dinor-LTE5-CoA + 7 H+  (system)
   Genes: ACOX3 or ACOX1

66. HMR_1297, EC 1.3.1.34
   18-COOH-(15E)-dinor-LTE4-CoA + NADP+ ⇌ 18-COOH-(16E)-dinor-LTE5-CoA + 6 H+ + NADPH  (system)
   Genes: DECR1 or DECR2

67. HMR_1298, EC 5.3.3.8
   16e-18-oxo-18-CoA-dinor-LTE4 ⇌ 18-COOH-(15E)-dinor-LTE4-CoA  (system)
   Genes: EHHADH or ECI1 or ECI2

68. HMR_1299, EC 4.2.1.17
   16e-18-oxo-18-CoA-dinor-LTE4 + H2O → 16(S)-hydroxy-18-oxo-18-CoA-LTE4  (system)
   Genes: EHHADH

69. HMR_1300, EC 1.1.1.35, 1.1.1.211
   16(S)-hydroxy-18-oxo-18-CoA-LTE4 + NAD+ → 16,18-oxo-18-CoA-dinor-LTE4 + H+ + NADH  (system)
   Genes: EHHADH or HSD17B4

70. HMR_1301, EC 2.3.1.16
   16e-18-oxo-18-CoA-dinor-LTE4 + CoA → acetyl-CoA + 5 H+ + omega-COOH-tetranor-LTE3-CoA  (system)
   Genes: ACAA1 or MYO5B

71. HMR_1302, EC 3.1.2.27, 2.3.1.65
   H2O + omega-COOH-tetranor-LTE3-CoA → CoA + omega-COOH-tetranor-LTE3  (system)
   Genes: ACOT8 or BAAT

72. HMR_1303, EC 1.3.3.6
   5 H+ + O2 + omega-COOH-tetranor-LTE3-CoA → (13E)-tetranor-16-oxo-16-CoA-LTE4 + H2O2  (system)
   Genes: ACOX3 or ACOX1

73. HMR_1304, EC 3.1.2.2
   (13E)-tetranor-16-oxo-16-CoA-LTE4 + H2O → (13E)-tetranor-16-carboxy-LTE4 + CoA  (system)
   Genes: ACOT7 or ACOT2 or BAAT or ACOT4 or ACOT1 or ACOT6 or ENSG00000205794

74. HMR_1080, EC 3.3.2.6, 3.4.11.6
   H2O + leukotriene A4 → leukotriene B4  (system)
   Genes: LTA4H or RNPEP

75. HMR_1100, EC 1.1.1.184
   leukotriene B4 + NAD+ → 12-keto-LTB4 + H+ + NADH  (system)
   Genes: DHRS4 or CBR1 or CBR3

76. HMR_1107, EC 1.14.13.30
   12-keto-LTB4 + H+ + NADPH + O2 → 12-oxo-20-hydroxy-LTB4 + H2O + NADP+  (system)
   Genes: CYP4F11 or CYP4F22 or CYP4F2 or CYP4F8 or CYP4F3

77. HMR_1109, EC 1.14.13.30
   12-oxo-20-hydroxy-LTB4 + H+ + NADPH + O2 → 12-oxo-20-dihydroxy-LTB4 + H2O + NADP+  (system)
   Genes: CYP4F11 or CYP4F22 or CYP4F2 or CYP4F8 or CYP4F3

78. HMR_1228, EC 1.3.1.-
   12-keto-LTB4 + H+ + NADH → 10,11-dihydro-12-oxo-LTB4 + NAD+  (system)
   Genes: PTGR1 or HSD17B12 or TECRL

79. Carbonyl Reductase (NADPH), EC 1.1.1.184
   leukotriene B4 + NADP+ → 12-keto-LTB4 + H+ + NADPH  (system)
   Genes: DHRS4 or CBR1 or CBR3

80. Leukotriene-B4 20-Monooxygenase, EC 1.14.13.30
   H+ + leukotriene B4 + NADPH + O2 → 20-OH-LTB4 + H2O + NADP+  (system)
   Genes: CYP4F11 or CYP4F22 or CYP4F2 or CYP4F8 or CYP4F3

81. HMR_1137, EC 1.14.13.30
   20-OH-LTB4 + H+ + NADPH + O2 → 20-dihydroxy-LTB4 + H2O + NADP+  (system)
   Genes: CYP4F11 or CYP4F22 or CYP4F2 or CYP4F8 or CYP4F3

82. HMR_1139, EC 1.14.13.30
   20-dihydroxy-LTB4 + H+ + NADPH + O2 → 20-trihydroxy-LTB4 + H2O + NADP+  (system)
   Genes: CYP4F11 or CYP4F22 or CYP4F2 or CYP4F8 or CYP4F3

83. Leukotriene-C4 Synthase, EC 4.4.1.20
   GSH + leukotriene A4 → leukotriene C4  (system)
   Genes: LTC4S

84. Gamma-Glutamyltransferase, EC 2.3.2.2
   leukotriene C4 → 5-L-gamma-glutamyl + LTD4  (system)
   Genes: GGT5 or GGT1 or GGT7 or GGT6 or ENSG00000197421

85. Membrane Dipeptidase, EC 3.4.13.19
   H2O + LTD4 → glycine + leukotriene E4  (system)
   Genes: DPEP1 or DPEP3 or DPEP2

86. HMR_4796, EC 2.3.2.2
   H2O + leukotriene C4 → glutamate + LTD4  (system)
   Genes: GGT5 or GGT1 or GGTLC2 or GGT7 or GGT2 or GGT6 or ENSG00000183038

87. HMR_1092
   2 H+ + leukotriene A4 → 12-epi-LTB4  (system)

88. HMR_1093, EC 1.13.11.31, 1.13.11.34
   5,6-epoxytetraene + H2O + NADP+ ⇌ H+ + leukotriene A4 + NADPH + O2  (system)
   Genes: ALOX5 or ALOX12

89. HMR_1096, EC 1.13.11.31, 1.13.11.34
   H+ + leukotriene A4 + NADPH + O2 → 5,6-epoxytetraene + H2O + NADP+  (system)
   Genes: ALOX5 or ALOX12

Subsystem: Leukotriene metabolism